Biosynthesis of cofactors - Enterobacter cloacae subsp. dissolvens SDM
KEGG pathway enl01240
Organism: Enterobacter cloacae subsp. dissolvens SDM (Prokaryotes > Bacteria > Enterobacteria > Enterobacter)
The steps and any description are KEGG's general ones. This genome's genes are matched to them by orthology.
Only part of this genome's gene assignments is listed here.
Class: Pathway map

Menaquinone biosynthesis, chorismate (+ polyprenyl-PP) => menaquinol (module M00116, complete in this genome):
(1) Chorismate <=> Isochorismate (R01717, EC 5.4.4.2). Catalysed by menaquinone-specific isochorismate synthase: A3UG_15960.
(2) Isochorismate => 2-Succinyl-5-enolpyruvyl-6-hydroxy-3-cyclohexene-1-carboxylate. Isochorismate + 2-Oxoglutarate <=> 2-Succinyl-5-enolpyruvyl-6-hydroxy-3-cyclohexene-1-carboxylate + CO2 (R08165, EC 2.2.1.9). Catalysed by 2-succinyl-5-enolpyruvyl-6-hydroxy-3-cyclohexene-1-carboxylate synthase: A3UG_15955.
(3) 2-Succinyl-5-enolpyruvyl-6-hydroxy-3-cyclohexene-1-carboxylate => (1R,6R)-6-Hydroxy-2-succinylcyclohexa-2,4-diene-1-carboxylate. 2-Succinyl-5-enolpyruvyl-6-hydroxy-3-cyclohexene-1-carboxylate <=> (1R,6R)-6-Hydroxy-2-succinylcyclohexa-2,4-diene-1-carboxylate + Pyruvate (R08166, EC 4.2.99.20). Catalysed by 2-succinyl-6-hydroxy-2,4-cyclohexadiene-1-carboxylate synthase: A3UG_15950.
(4) (1R,6R)-6-Hydroxy-2-succinylcyclohexa-2,4-diene-1-carboxylate => 2-Succinylbenzoate. 2-Succinylbenzoate + H2O <=> (1R,6R)-6-Hydroxy-2-succinylcyclohexa-2,4-diene-1-carboxylate (R04031, EC 4.2.1.113). Catalysed by o-succinylbenzoate synthase: A3UG_15940.
(5) 2-Succinylbenzoate => 2-Succinylbenzoyl-CoA. ATP + 2-Succinylbenzoate + CoA <=> AMP + Diphosphate + 2-Succinylbenzoyl-CoA (R04030, EC 6.2.1.26). Catalysed by o-succinylbenzoate---CoA ligase: A3UG_15935.
(6) 2-Succinylbenzoyl-CoA => 1,4-Dihydroxy-2-naphthoyl-CoA. 2-Succinylbenzoyl-CoA <=> 1,4-Dihydroxy-2-naphthoyl-CoA + H2O (R07263, EC 4.1.3.36). Catalysed by naphthoate synthase: A3UG_15945.
(7) 1,4-Dihydroxy-2-naphthoyl-CoA => 1,4-Dihydroxy-2-naphthoate. 1,4-Dihydroxy-2-naphthoyl-CoA + H2O <=> 1,4-Dihydroxy-2-naphthoate + CoA (R07262, EC 3.1.2.28). Catalysed by 1,4-dihydroxy-2-naphthoyl-CoA hydrolase: A3UG_09320.
(8) 1,4-Dihydroxy-2-naphthoate + all-trans-Polyprenyl diphosphate => Demethylmenaquinol. all-trans-Polyprenyl diphosphate + 1,4-Dihydroxy-2-naphthoate <=> Demethylmenaquinol + Diphosphate + CO2 (R10757, EC 2.5.1.74). Catalysed by 1,4-dihydroxy-2-naphthoate polyprenyltransferase: A3UG_22440.
(9) Demethylmenaquinol => Menaquinol. Demethylmenaquinol + S-Adenosyl-L-methionine <=> Menaquinol + S-Adenosyl-L-homocysteine (R09736, EC 2.1.1.163). Catalysed by demethylmenaquinone methyltransferase / 2-methoxy-6-polyprenyl-1,4-benzoquinol methylase: ubiE (A3UG_22005).

Ubiquinone biosynthesis, prokaryotes, chorismate (+ polyprenyl-PP) => ubiquinol (module M00117, complete in this genome):
(1) Chorismate <=> 4-Hydroxybenzoate. 4-Hydroxybenzoate + Pyruvate <=> Chorismate (R01302, EC 4.1.3.40). Catalysed by chorismate lyase: A3UG_01460.
(2) 4-Hydroxybenzoate + all-trans-Polyprenyl diphosphate => 4-Hydroxy-3-polyprenylbenzoate. all-trans-Polyprenyl diphosphate + 4-Hydroxybenzoate <=> 4-Hydroxy-3-polyprenylbenzoate + Diphosphate (R05000, EC 2.5.1.39). Catalysed by 4-hydroxybenzoate polyprenyltransferase: A3UG_01465.
(3) 4-Hydroxy-3-polyprenylbenzoate => 2-Polyprenylphenol. 2-Polyprenylphenol + CO2 <=> 4-Hydroxy-3-polyprenylbenzoate (R04985, EC 4.1.1.98). Catalysed by 4-hydroxy-3-polyprenylbenzoate decarboxylase: A3UG_21965; flavin prenyltransferase: A3UG_16185, A3UG_17955.
(4) 2-Polyprenylphenol => 2-Polyprenyl-6-hydroxyphenol. 2-Polyprenylphenol + NADPH + H+ + Oxygen <=> 2-Polyprenyl-6-hydroxyphenol + NADP+ + H2O (R08768, EC 1.14.13.240). Catalysed by 2-polyprenylphenol 6-hydroxylase: A3UG_18670.
(5) 2-Polyprenyl-6-hydroxyphenol => 2-Polyprenyl-6-methoxyphenol. 2-Polyprenyl-6-hydroxyphenol + S-Adenosyl-L-methionine <=> 2-Polyprenyl-6-methoxyphenol + S-Adenosyl-L-homocysteine (R08769, EC 2.1.1.222). Catalysed by 2-polyprenyl-6-hydroxyphenyl methylase / 3-demethylubiquinone-9 3-methyltransferase: A3UG_15855.
(6) 2-Polyprenyl-6-methoxyphenol => 2-Methoxy-6-all-trans-polyprenyl-1,4-benzoquinol. 2-Polyprenyl-6-methoxyphenol + Oxygen <=> 2-Methoxy-6-all-trans-polyprenyl-1,4-benzoquinol + H2O (R12658, EC 1.14.13.-). Catalysed by 2-octaprenyl-6-methoxyphenol hydroxylase: A3UG_18675.
(7) 2-Methoxy-6-all-trans-polyprenyl-1,4-benzoquinol => 5-Methoxy-2-methyl-3-(all-trans-polyprenyl)benzene-1,4-diol. S-Adenosyl-L-methionine + 2-Methoxy-6-all-trans-polyprenyl-1,4-benzoquinol <=> S-Adenosyl-L-homocysteine + 5-Methoxy-2-methyl-3-(all-trans-polyprenyl)benzene-1,4-diol (R09737, EC 2.1.1.201). Catalysed by demethylmenaquinone methyltransferase / 2-methoxy-6-polyprenyl-1,4-benzoquinol methylase: ubiE.
(8) 5-Methoxy-2-methyl-3-(all-trans-polyprenyl)benzene-1,4-diol => 3-Demethylubiquinol. 5-Methoxy-2-methyl-3-(all-trans-polyprenyl)benzene-1,4-diol + Reduced acceptor + Oxygen <=> 3-Demethylubiquinol + Acceptor + H2O (R12067, EC 1.14.99.60). Catalysed by 3-demethoxyubiquinol 3-hydroxylase: ubiF (A3UG_06330).
(9) 3-Demethylubiquinol => Ubiquinol. S-Adenosyl-L-methionine + 3-Demethylubiquinol <=> S-Adenosyl-L-homocysteine + Ubiquinol (R12657, EC 2.1.1.64). Catalysed by 2-polyprenyl-6-hydroxyphenyl methylase / 3-demethylubiquinone-9 3-methyltransferase: A3UG_15855.

Riboflavin biosynthesis, plants and bacteria, GTP => riboflavin/FMN/FAD (module M00125, complete in this genome):
(1) GTP => 2,5-Diamino-6-(5-phospho-D-ribosylamino)pyrimidin-4(3H)-one. GTP + 4 H2O <=> Formate + 2,5-Diamino-6-(5-phospho-D-ribosylamino)pyrimidin-4(3H)-one + 2 Orthophosphate (R00425, EC 3.5.4.25). Catalysed by GTP cyclohydrolase II: ribA (A3UG_12805).
(2) 2,5-Diamino-6-(5-phospho-D-ribosylamino)pyrimidin-4(3H)-one => 5-Amino-6-(5'-phosphoribosylamino)uracil. 2,5-Diamino-6-(5-phospho-D-ribosylamino)pyrimidin-4(3H)-one + H2O <=> 5-Amino-6-(5'-phosphoribosylamino)uracil + Ammonia (R03459, EC 3.5.4.26). Catalysed by diaminohydroxyphosphoribosylaminopyrimidine deaminase / 5-amino-6-(5-phosphoribosylamino)uracil reductase: ribD (A3UG_04990).
(3) 5-Amino-6-(5'-phosphoribosylamino)uracil => 5-Amino-6-(5'-phospho-D-ribitylamino)uracil. 5-Amino-6-(5'-phospho-D-ribitylamino)uracil + NADP+ <=> 5-Amino-6-(5'-phosphoribosylamino)uracil + NADPH + H+ (R03458, EC 1.1.1.193). Catalysed by diaminohydroxyphosphoribosylaminopyrimidine deaminase / 5-amino-6-(5-phosphoribosylamino)uracil reductase: ribD.
(4) 5-Amino-6-(5'-phospho-D-ribitylamino)uracil => 5-Amino-6-(1-D-ribitylamino)uracil. 5-Amino-6-(5'-phospho-D-ribitylamino)uracil + H2O <=> 5-Amino-6-(1-D-ribitylamino)uracil + Orthophosphate (R07280, EC 3.1.3.104). Catalysed by FMN hydrolase / 5-amino-6-(5-phospho-D-ribitylamino)uracil phosphatase: A3UG_07125; FMN hydrolase / 5-amino-6-(5-phospho-D-ribitylamino)uracil phosphatase: A3UG_22095.
(5) New starting compound: D-Ribulose 5-phosphate => L-3,4-Dihydroxybutan-2-one 4-phosphate. D-Ribulose 5-phosphate <=> L-3,4-Dihydroxybutan-2-one 4-phosphate + Formate (R07281, EC 4.1.99.12). Catalysed by 3,4-dihydroxy 2-butanone 4-phosphate synthase: ribB (A3UG_19395).
(6) 5-Amino-6-(1-D-ribitylamino)uracil + L-3,4-Dihydroxybutan-2-one 4-phosphate => 6,7-Dimethyl-8-(D-ribityl)lumazine. Reaction R04457.
(7) 6,7-Dimethyl-8-(D-ribityl)lumazine => Riboflavin. Reaction R00066.
(8) Riboflavin => FMN. ATP + Riboflavin <=> ADP + FMN (R00549, EC 2.7.1.26). Catalysed by riboflavin kinase / FMN adenylyltransferase: A3UG_03410.
(9) FMN => FAD. ATP + FMN <=> Diphosphate + FAD (R00161, EC 2.7.7.2). Catalysed by riboflavin kinase / FMN adenylyltransferase: A3UG_03410.

Pimeloyl-ACP biosynthesis, BioC-BioH pathway, malonyl-ACP => pimeloyl-ACP (module M00572, complete in this genome):
(1) Malonyl-[acyl-carrier protein] => Malonyl-[acp] methyl ester. Reaction R09543.
(2) Malonyl-[acp] methyl ester => 3-Ketoglutaryl-[acp] methyl ester. Malonyl-[acp] methyl ester + Malonyl-[acyl-carrier protein] <=> 3-Ketoglutaryl-[acp] methyl ester + CO2 + Acyl-carrier protein (R10115, EC 2.3.1.179). Catalysed by 3-oxoacyl-[acyl-carrier-protein] synthase II: A3UG_01880, A3UG_08540, A3UG_21590.
(3) 3-Ketoglutaryl-[acp] methyl ester => 3-Hydroxyglutaryl-[acp] methyl ester. 3-Ketoglutaryl-[acp] methyl ester + NADPH + H+ <=> 3-Hydroxyglutaryl-[acp] methyl ester + NADP+ (R10116, EC 1.1.1.100). Catalysed by 3-oxoacyl-[acyl-carrier protein] reductase: A3UG_04315, A3UG_06055.
(4) 3-Hydroxyglutaryl-[acp] methyl ester => Enoylglutaryl-[acp] methyl ester. 3-Hydroxyglutaryl-[acp] methyl ester <=> Enoylglutaryl-[acp] methyl ester + H2O (R10117, EC 4.2.1.59). Catalysed by 3-hydroxyacyl-[acyl-carrier-protein] dehydratase: fabZ (A3UG_04115).
(5) Enoylglutaryl-[acp] methyl ester => Glutaryl-[acp] methyl ester. Reaction R10118.
(6) Glutaryl-[acp] methyl ester => 3-Ketopimeloyl-[acp] methyl ester. Glutaryl-[acp] methyl ester + Malonyl-[acyl-carrier protein] <=> 3-Ketopimeloyl-[acp] methyl ester + CO2 + Acyl-carrier protein (R10119, EC 2.3.1.179). Catalysed by 3-oxoacyl-[acyl-carrier-protein] synthase II: A3UG_01880, A3UG_08540, A3UG_21590.
(7) 3-Ketopimeloyl-[acp] methyl ester => 3-Hydroxypimeloyl-[acp] methyl ester. 3-Ketopimeloyl-[acp] methyl ester + NADPH + H+ <=> 3-Hydroxypimeloyl-[acp] methyl ester + NADP+ (R10120, EC 1.1.1.100). Catalysed by 3-oxoacyl-[acyl-carrier protein] reductase: A3UG_04315, A3UG_06055.
(8) 3-Hydroxypimeloyl-[acp] methyl ester => Enoylpimeloyl-[acp] methyl ester. 3-Hydroxypimeloyl-[acp] methyl ester <=> Enoylpimeloyl-[acp] methyl ester + H2O (R10121, EC 4.2.1.59). Catalysed by 3-hydroxyacyl-[acyl-carrier-protein] dehydratase: fabZ.
(9) Enoylpimeloyl-[acp] methyl ester => Pimeloyl-[acyl-carrier protein] methyl ester. Reaction R10122.
(10) Pimeloyl-[acyl-carrier protein] methyl ester => Pimeloyl-[acyl-carrier protein]. Reaction R09725.

Pyrimidine ribonucleotide biosynthesis, UMP => UDP/UTP,CDP/CTP (module M00052, complete in this genome):
(1) UMP <=> UDP. ATP + UMP <=> ADP + UDP (R00158, EC 2.7.4.22). Catalysed by uridylate kinase: pyrH (A3UG_04070).
(2) UDP <=> UTP. ATP + UDP <=> ADP + UTP (R00156, EC 2.7.4.6). Catalysed by nucleoside-diphosphate kinase: ndk (A3UG_16880).
(3) UTP => CTP. ATP + UTP + Ammonia <=> ADP + Orthophosphate + CTP (R00571, EC 6.3.4.2). Catalysed by CTP synthase: pyrG (A3UG_18100). Alternatively: ATP + UTP + L-Glutamine + H2O <=> ADP + Orthophosphate + CTP + L-Glutamate (R00573, EC 6.3.4.2). Catalysed by CTP synthase: pyrG.
(4) CTP <=> CDP. ATP + CDP <=> ADP + CTP (R00570, EC 2.7.4.6). Catalysed by nucleoside-diphosphate kinase: ndk.

Pantothenate biosynthesis, valine/L-aspartate => pantothenate (module M00119, complete in this genome):
(1) L-Valine <=> 3-Methyl-2-oxobutanoic acid. L-Valine + 2-Oxoglutarate <=> 3-Methyl-2-oxobutanoic acid + L-Glutamate (R01214, EC 2.6.1.42). Catalysed by branched-chain amino acid aminotransferase: A3UG_22280.
(2) 3-Methyl-2-oxobutanoic acid => 2-Dehydropantoate. 5,10-Methylenetetrahydrofolate + 3-Methyl-2-oxobutanoic acid + H2O <=> Tetrahydrofolate + 2-Dehydropantoate (R01226, EC 2.1.2.11). Catalysed by 3-methyl-2-oxobutanoate hydroxymethyltransferase: panB (A3UG_03930).
(3) 2-Dehydropantoate => (R)-Pantoate. Reaction R02472.
(4) New starting compound: L-Aspartate => beta-Alanine. Reaction R00489.
(5) (R)-Pantoate + beta-Alanine => Pantothenate. ATP + (R)-Pantoate + beta-Alanine <=> AMP + Diphosphate + Pantothenate (R02473, EC 6.3.2.1). Catalysed by pantoate--beta-alanine ligase: panC (A3UG_03925).

Biotin biosynthesis, pimeloyl-ACP/CoA => biotin (module M00123, complete in this genome):
(1) Pimeloyl-[acyl-carrier protein] => 8-Amino-7-oxononanoate. Pimeloyl-[acyl-carrier protein] + L-Alanine <=> 8-Amino-7-oxononanoate + Acyl-carrier protein + CO2 (R10124, EC 2.3.1.47). Catalysed by 8-amino-7-oxononanoate synthase: A3UG_06725.
(2) New starting compound: Pimeloyl-CoA => 8-Amino-7-oxononanoate. Pimeloyl-CoA + L-Alanine <=> 8-Amino-7-oxononanoate + CoA + CO2 (R03210, EC 2.3.1.47). Catalysed by 8-amino-7-oxononanoate synthase: A3UG_06725.
(3) 8-Amino-7-oxononanoate => 7,8-Diaminononanoate. S-Adenosyl-L-methionine + 8-Amino-7-oxononanoate <=> S-Adenosyl-4-methylthio-2-oxobutanoate + 7,8-Diaminononanoate (R03231, EC 2.6.1.62). Catalysed by adenosylmethionine---8-amino-7-oxononanoate aminotransferase: A3UG_06715.
(4) 7,8-Diaminononanoate => Dethiobiotin. Reaction R03182.
(5) Dethiobiotin => Biotin. Reaction R01078.

Glutathione biosynthesis, glutamate => glutathione (module M00118, complete in this genome):
(1) L-Glutamate => gamma-L-Glutamyl-L-cysteine. ATP + L-Glutamate + L-Cysteine <=> ADP + Orthophosphate + gamma-L-Glutamyl-L-cysteine (R00894, EC 6.3.2.2). Catalysed by glutamate---cysteine ligase: A3UG_17670.
(2) gamma-L-Glutamyl-L-cysteine => Glutathione. ATP + gamma-L-Glutamyl-L-cysteine + Glycine <=> ADP + Orthophosphate + Glutathione (R00497, EC 6.3.2.3). Catalysed by glutathione synthase: A3UG_18920.

Heme biosynthesis, plants and bacteria, glutamate => heme (module M00121, partly present):
(1) L-Glutamate => L-Glutamyl-tRNA(Glu). tRNA(Glu) + L-Glutamate + ATP <=> L-Glutamyl-tRNA(Glu) + Diphosphate + AMP (R05578, EC 6.1.1.17). Catalysed by glutamyl-tRNA synthetase: gltX (A3UG_16405).
(2) L-Glutamyl-tRNA(Glu) => (S)-4-Amino-5-oxopentanoate. Reaction R04109.
(3) (S)-4-Amino-5-oxopentanoate => 5-Aminolevulinate. 5-Aminolevulinate <=> (S)-4-Amino-5-oxopentanoate (R02272, EC 5.4.3.8). Catalysed by glutamate-1-semialdehyde 2,1-aminomutase: A3UG_03995.
(4) 5-Aminolevulinate => Porphobilinogen. Reaction R00036.
(5) Porphobilinogen => Hydroxymethylbilane. Reaction R00084.
(6) Hydroxymethylbilane => Uroporphyrinogen III. Hydroxymethylbilane <=> Uroporphyrinogen III + H2O (R03165, EC 4.2.1.75). Catalysed by uroporphyrinogen-III synthase: hemD (A3UG_22145).
(7) Uroporphyrinogen III => Coproporphyrinogen III. Uroporphyrinogen III <=> Coproporphyrinogen III + 4 CO2 (R03197, EC 4.1.1.37). Catalysed by uroporphyrinogen decarboxylase: hemE (A3UG_01295).
(8) Coproporphyrinogen III => Protoporphyrinogen IX. Coproporphyrinogen III + 2 S-Adenosyl-L-methionine <=> Protoporphyrinogen IX + 2 CO2 + 2 L-Methionine + 2 5'-Deoxyadenosine (R06895, EC 1.3.98.3). Catalysed by oxygen-independent coproporphyrinogen III oxidase: A3UG_22720.
(9) Protoporphyrinogen IX => Protoporphyrin. Protoporphyrinogen IX + 3 Quinone <=> Protoporphyrin + 3 Hydroquinone (R09489, EC 1.3.5.3). Catalysed by menaquinone-dependent protoporphyrinogen oxidase: hemG (A3UG_21930).
(10) Protoporphyrin => Heme. Protoporphyrin + Fe2+ <=> Heme + 2 H+ (R00310, EC 4.98.1.1). Catalysed by protoporphyrin/coproporphyrin ferrochelatase: hemH (A3UG_05345).

Molybdenum cofactor biosynthesis, GTP => molybdenum cofactor (module M00880, partly present):
(1) GTP => (8S)-3',8-Cyclo-7,8-dihydroguanosine 5'-triphosphate. GTP + S-Adenosyl-L-methionine + Reduced acceptor <=> (8S)-3',8-Cyclo-7,8-dihydroguanosine 5'-triphosphate + 5'-Deoxyadenosine + L-Methionine + Acceptor (R09394, EC 4.1.99.22). Catalysed by GTP 3',8-cyclase: moaA (A3UG_06755).
(2) (8S)-3',8-Cyclo-7,8-dihydroguanosine 5'-triphosphate => Precursor Z. (8S)-3',8-Cyclo-7,8-dihydroguanosine 5'-triphosphate + H2O <=> Precursor Z + Diphosphate (R11372, EC 4.6.1.17). Catalysed by cyclic pyranopterin monophosphate synthase: A3UG_06765.
(3) Precursor Z => Molybdopterin. Precursor Z + 2 Thiocarboxy-[sulfur-carrier protein] <=> Molybdopterin + 2 Sulfur-carrier protein (R09395, EC 2.8.1.12). Catalysed by molybdopterin synthase catalytic subunit: moaE (A3UG_06775).
(4) Molybdopterin => Adenylated molybdopterin. ATP + Molybdopterin <=> Diphosphate + Adenylated molybdopterin (R09726, EC 2.7.7.75). Catalysed by molybdopterin adenylyltransferase: A3UG_06760; molybdopterin adenylyltransferase: mogA (A3UG_03370).
(5) Adenylated molybdopterin => Molybdoenzyme molybdenum cofactor. Reaction R09735.

NAD biosynthesis, aspartate => quinolinate => NAD (module M00115, partly present):
(1) L-Aspartate => Iminoaspartate. Reaction R00481 or R07410 or R07407.
(2) Iminoaspartate => Quinolinate. Reaction R04292.
(3) Quinolinate => Nicotinate D-ribonucleotide. Nicotinate D-ribonucleotide + Diphosphate + CO2 <=> Quinolinate + 5-Phospho-alpha-D-ribose 1-diphosphate (R03348, EC 2.4.2.19). Catalysed by nicotinate-nucleotide pyrophosphorylase (carboxylating): A3UG_03760.
(4) Nicotinate D-ribonucleotide => Deamino-NAD+. ATP + Nicotinate D-ribonucleotide <=> Diphosphate + Deamino-NAD+ (R03005, EC 2.7.7.18). Catalysed by nicotinate-nucleotide adenylyltransferase: nadD (A3UG_06255).
(5) Deamino-NAD+ => NAD+. ATP + Deamino-NAD+ + Ammonia <=> AMP + Diphosphate + NAD+ (R00189, EC 6.3.1.5). Catalysed by NAD+ synthase: nadE (A3UG_09055).

Adenine ribonucleotide biosynthesis, IMP => ADP,ATP (module M00049, partly present):
(1) IMP => N6-(1,2-Dicarboxyethyl)-AMP. Reaction R01135.
(2) N6-(1,2-Dicarboxyethyl)-AMP => AMP. Reaction R01083.
(3) AMP => ADP. ATP + AMP <=> 2 ADP (R00127, EC 2.7.4.3). Catalysed by adenylate kinase: adk (A3UG_05340).
(4) ADP => ATP. ATP + NDP <=> ADP + Nucleoside triphosphate (R00331, EC 2.7.4.6). Catalysed by nucleoside-diphosphate kinase: ndk.

Further reactions:
* Adenylyl-[sulfur-carrier protein] => Thiocarboxy-[sulfur-carrier protein]. [Enzyme]-S-sulfanylcysteine + Adenylyl-[sulfur-carrier protein] + Reduced acceptor <=> AMP + Thiocarboxy-[sulfur-carrier protein] + [Enzyme]-cysteine + Acceptor (R07461, EC 2.8.1.4). Catalysed by tRNA uracil 4-sulfurtransferase: A3UG_05030.
* L-Tyrosine => Iminoglycine. L-Tyrosine + S-Adenosyl-L-methionine + Reduced acceptor <=> Iminoglycine + 4-Cresol + 5'-Deoxyadenosine + L-Methionine + Acceptor (R10246, EC 4.1.99.19). Catalysed by 2-iminoacetate synthase: thiH (A3UG_01255).
* 1-Deoxy-D-xylulose 5-phosphate + Iminoglycine + Thiocarboxy-[sulfur-carrier protein] => 2-[(2R,5Z)-2-Carboxy-4-methylthiazol-5(2H)-ylidene]ethyl phosphate. 1-Deoxy-D-xylulose 5-phosphate + Iminoglycine + Thiocarboxy-[sulfur-carrier protein] <=> 2-[(2R,5Z)-2-Carboxy-4-methylthiazol-5(2H)-ylidene]ethyl phosphate + Sulfur-carrier protein + 2 H2O (R10247, EC 2.8.1.10). Catalysed by thiazole synthase: thiG (A3UG_01260).
* Coproporphyrin III => Fe-coproporphyrin III. Fe-coproporphyrin III + 2 H+ <=> Coproporphyrin III + Fe2+ (R11329, EC 4.99.1.9). Catalysed by protoporphyrin/coproporphyrin ferrochelatase: hemH.
* D-Fructose 6-phosphate => D-Mannose 6-phosphate. D-Mannose 6-phosphate <=> D-Fructose 6-phosphate (R00772, EC 5.3.1.8). Catalysed by mannose-6-phosphate isomerase: A3UG_09765.
* 7,8-Dihydroneopterin => 6-(Hydroxymethyl)-7,8-dihydropterin. 7,8-Dihydroneopterin <=> Glycolaldehyde + 6-(Hydroxymethyl)-7,8-dihydropterin (R03504, EC 4.1.2.25). Catalysed by 7,8-dihydroneopterin aldolase/epimerase/oxygenase: folB (A3UG_19435).
* Dihydrofolate <=> Tetrahydrofolate. Tetrahydrofolate + NAD+ <=> Dihydrofolate + NADH + H+ (R00936, EC 1.5.1.3). Catalysed by dihydrofolate reductase: folA (A3UG_03470).
* Dihydrofolate <=> Tetrahydrofolate. Tetrahydrofolate + NADP+ <=> Dihydrofolate + NADPH + H+ (R00939, EC 1.5.1.3). Catalysed by dihydrofolate reductase: folA.
* D-Glucose 1-phosphate => UDP-glucose. UTP + D-Glucose 1-phosphate <=> Diphosphate + UDP-glucose (R00289, EC 2.7.7.9). Catalysed by UTP--glucose-1-phosphate uridylyltransferase: A3UG_13020, A3UG_15130.
* UDP-glucose => UDP-glucuronate. UDP-glucose + H2O + 2 NAD+ <=> UDP-glucuronate + 2 NADH + 2 H+ (R00286, EC 1.1.1.22). Catalysed by UDPglucose 6-dehydrogenase: A3UG_15075.
* 2-Oxo-3-hydroxy-4-phosphobutanoate <=> O-Phospho-4-hydroxy-L-threonine. O-Phospho-4-hydroxy-L-threonine + 2-Oxoglutarate <=> 2-Oxo-3-hydroxy-4-phosphobutanoate + L-Glutamate (R05085, EC 2.6.1.52). Catalysed by phosphoserine aminotransferase: A3UG_07545.
* Pantetheine 4'-phosphate => Dephospho-CoA. ATP + Pantetheine 4'-phosphate <=> Diphosphate + Dephospho-CoA (R03035, EC 2.7.7.3). Catalysed by pantetheine-phosphate adenylyltransferase: coaD (A3UG_00705).
* Thiamin monophosphate => Thiamine. Thiamin monophosphate + H2O <=> Thiamine + Orthophosphate (R02135, EC 3.1.3.1). Catalysed by alkaline phosphatase: A3UG_04820.
* L-Glutamine => Carbamoyl phosphate. 2 ATP + L-Glutamine + HCO3- + H2O <=> 2 ADP + Orthophosphate + L-Glutamate + Carbamoyl phosphate (R00575, EC 6.3.5.5). Catalysed by carbamoyl-phosphate synthase large subunit: carB (A3UG_03445).
* Carbamoyl phosphate => N-Carbamoyl-L-aspartate. Carbamoyl phosphate + L-Aspartate <=> Orthophosphate + N-Carbamoyl-L-aspartate (R01397, EC 2.1.3.2). Catalysed by aspartate carbamoyltransferase catalytic subunit: pyrB (A3UG_02600).
* Dephospho-CoA => CoA. ATP + Dephospho-CoA <=> ADP + CoA (R00130, EC 2.7.1.24). Catalysed by dephospho-CoA kinase: coaE (A3UG_03735).
* 3-Aminopropanal => beta-Alanine. 3-Aminopropanal + NAD+ + H2O <=> beta-Alanine + NADH + H+ (R00904, EC 1.2.1.3). Catalysed by aldehyde dehydrogenase (NAD+): A3UG_02880.
* Tetrahydrofolate => 5,10-Methylenetetrahydrofolate. 5,10-Methylenetetrahydrofolate + Glycine + H2O <=> Tetrahydrofolate + L-Serine (R00945, EC 2.1.2.1). Catalysed by glycine hydroxymethyltransferase: glyA (A3UG_17000).
* 7,8-Dihydroneopterin 3'-triphosphate => 7,8-Dihydroneopterin. 7,8-Dihydroneopterin 3'-triphosphate + 3 H2O <=> 7,8-Dihydroneopterin + 3 Orthophosphate (R04620, EC 3.1.3.1). Catalysed by alkaline phosphatase: A3UG_04820.
* 7,8-Dihydroneopterin 3'-triphosphate => Dihydroneopterin phosphate. 7,8-Dihydroneopterin 3'-triphosphate + H2O <=> Dihydroneopterin phosphate + Diphosphate (R04638, EC 3.6.1.67). Catalysed by dihydroneopterin triphosphate diphosphatase: nudB (A3UG_13960).
* Chorismate => 4-Amino-4-deoxychorismate. Chorismate + L-Glutamine <=> 4-Amino-4-deoxychorismate + L-Glutamate (R01716, EC 2.6.1.85). Catalysed by para-aminobenzoate synthetase component I: A3UG_13690.
* Phylloquinone => Phylloquinol. Phylloquinone + NADH + H+ <=> Phylloquinol + NAD+ (R03816, EC 1.6.5.2). Catalysed by NAD(P)H dehydrogenase (quinone): A3UG_10610; NAD(P)H dehydrogenase (quinone): A3UG_08125; NAD(P)H dehydrogenase (quinone): A3UG_02325.
* Heme => Heme O. Heme + H2O + trans,trans-Farnesyl diphosphate <=> Heme O + Diphosphate (R07411, EC 2.5.1.141). Catalysed by heme o synthase: A3UG_05055.
* GTP => 7,8-Dihydroneopterin 3'-triphosphate. GTP + H2O <=> 7,8-Dihydroneopterin 3'-triphosphate + Formate (R00424, EC 3.5.4.16). Catalysed by GTP cyclohydrolase IA: folE (A3UG_15605).
* 7,8-Dihydroneopterin 3'-triphosphate => 6-Pyruvoyltetrahydropterin. 7,8-Dihydroneopterin 3'-triphosphate <=> 6-Pyruvoyltetrahydropterin + Triphosphate (R04286, EC 4.2.3.12). Catalysed by 6-pyruvoyltetrahydropterin/6-carboxytetrahydropterin synthase: A3UG_18065.
* Menaquinone => Menaquinol. Menaquinone + H+ + NADH <=> Menaquinol + NAD+ (R02964, EC 1.6.5.2). Catalysed by NAD(P)H dehydrogenase (quinone): A3UG_10610; NAD(P)H dehydrogenase (quinone): A3UG_08125; NAD(P)H dehydrogenase (quinone): A3UG_02325.
* NAD+ => NADP+. ATP + NAD+ <=> ADP + NADP+ (R00104, EC 2.7.1.23). Catalysed by NAD+ kinase: ppnK (A3UG_17300).
* Dihydrofolate <=> Folate. Dihydrofolate + NAD+ <=> Folate + NADH + H+ (R02235, EC 1.5.1.3). Catalysed by dihydrofolate reductase: folA.
* Folate => Tetrahydrofolate. Tetrahydrofolate + 2 NAD+ <=> Folate + 2 NADH + 2 H+ (R00937, EC 1.5.1.3). Catalysed by dihydrofolate reductase: folA.
* Folate => Tetrahydrofolate. Tetrahydrofolate + 2 NADP+ <=> Folate + 2 NADPH + 2 H+ (R00940, EC 1.5.1.3). Catalysed by dihydrofolate reductase: folA.
* Dihydrofolate <=> Folate. Dihydrofolate + NADP+ <=> Folate + NADPH + H+ (R02236, EC 1.5.1.3). Catalysed by dihydrofolate reductase: folA.
* UDP-glucuronate <=> UDP-D-galacturonate (R01385, EC 5.1.3.6). Catalysed by UDP-glucuronate 4-epimerase: A3UG_15070.
* Enzyme N6-(dihydrolipoyl)lysine <=> Enzyme N6-(lipoyl)lysine. Enzyme N6-(dihydrolipoyl)lysine + NAD+ <=> Enzyme N6-(lipoyl)lysine + NADH + H+ (R07618, EC 1.8.1.4). Catalysed by dihydrolipoyl dehydrogenase: A3UG_03805.
* Pyridoxal <=> Pyridoxal phosphate. ATP + Pyridoxal <=> ADP + Pyridoxal phosphate (R00174, EC 2.7.1.35). Catalysed by pyridoxine kinase: A3UG_09675, pdxK (A3UG_16485).
* L-Methionine => S-Adenosyl-L-methionine. Orthophosphate + Diphosphate + S-Adenosyl-L-methionine <=> ATP + L-Methionine + H2O (R00177, EC 2.5.1.6). Catalysed by S-adenosylmethionine synthetase: A3UG_18865.
* Pyridoxine <=> Pyridoxine phosphate. ATP + Pyridoxine <=> ADP + Pyridoxine phosphate (R01909, EC 2.7.1.35). Catalysed by pyridoxine kinase: A3UG_09675, pdxK.
* L-Cysteine => [Enzyme]-S-sulfanylcysteine. [Enzyme]-cysteine + L-Cysteine <=> [Enzyme]-S-sulfanylcysteine + L-Alanine (R07460, EC 2.8.1.7). Catalysed by cysteine desulfurase: A3UG_16955.
* Octanoic acid => [Lipoyl-carrier protein E2]-N6-octanoyl-L-lysine. ATP + Octanoic acid + Lipoyl-carrier protein E2 <=> [Lipoyl-carrier protein E2]-N6-octanoyl-L-lysine + AMP + Diphosphate (R12429, EC 6.3.1.20). Catalysed by lipoate---protein ligase: lplA (A3UG_03255).
* 7,8-Dihydrobiopterin => Tetrahydrobiopterin. Tetrahydrobiopterin + NADP+ <=> 7,8-Dihydrobiopterin + NADPH + H+ (R11765, EC 1.5.1.3). Catalysed by dihydrofolate reductase: folA.

Modules complete in this genome:
* Riboflavin biosynthesis, plants and bacteria, GTP => riboflavin/FMN/FAD (M00125)
* Thiamine biosynthesis, prokaryotes, AIR (+ DXP/tyrosine) => TMP/TPP (M00127)
* Pyrimidine ribonucleotide biosynthesis, UMP => UDP/UTP,CDP/CTP (M00052)
* Menaquinone biosynthesis, chorismate (+ polyprenyl-PP) => menaquinol (M00116)
* Ubiquinone biosynthesis, prokaryotes, chorismate (+ polyprenyl-PP) => ubiquinol (M00117)
* Glutathione biosynthesis, glutamate => glutathione (M00118)
* Pantothenate biosynthesis, valine/L-aspartate => pantothenate (M00119)
* Coenzyme A biosynthesis, pantothenate => CoA (M00120)
* Biotin biosynthesis, pimeloyl-ACP/CoA => biotin (M00123)
* Pyridoxal phosphate biosynthesis, erythrose-4P => pyridoxal-P (M00124)
* Pimeloyl-ACP biosynthesis, BioC-BioH pathway, malonyl-ACP => pimeloyl-ACP (M00572)
